Selenocompound metabolism in Agrobacterium tumefaciens (strain C58 / ATCC 33970)
Subsystem of Path2Models BMID000000140765, a genome-scale metabolic model of Agrobacterium tumefaciens (strain C58 / ATCC 33970). It holds 10 reactions and 10 genes.
The model assigns no subsystems; reactions are grouped by the KEGG pathway of their KEGG reaction, so a group may be only a fragment of its pathway. Arrows are two-way because the pipeline did not curate directions.

1. Hydrogen selenide:NADP+ oxidoreductase (MNXR15372_i), EC 1.8.1.2, 1.8.1.9
   2 H(+) + 3 H2O + 3 NADP(+) + hydrogen selenide <-> 5 H(+) + selenous acid + 3 NADPH  (intracellular)
   Genes: trxB [Atu2185]

2. L-selenocysteine selenide-lyase (L-alanine-forming) (MNXR57189_i), EC 4.4.1.16
   H(+) + L-alanine zwitterion + an oxidized electron acceptor + hydrogen selenide <-> AH2 + L-selenocysteine zwitterion  (intracellular)
   Genes: ATU_RS08915 [Atu1821]

3. ATP:selenate adenylyltransferase (MNXR55908_i), EC 2.7.7.4
   2 H(+) + selenic acid + ATP <-> 2 H(+) + diphosphate(3-) + adenosine 5'-phosphoselenate  (intracellular)
   Genes: cysN [Atu0816] or cysD [Atu0817]

4. Selenomethionine:tRNAMet ligase (AMP-forming) (MNXR59708_i), EC 6.1.1.10
   diphosphate(3-) + AMP + Sem-tRNA(Met) <-> L-selenomethionine + ATP + tRNA(Met)  (intracellular)
   Genes: metG [Atu1496]

5. Selenomethionine methanethiol-lyase (deaminating) (MNXR59707_i), EC 4.4.1.1, 4.4.1.11
   NH4(+) + 2-oxobutanoate + methylselenol <-> L-selenomethionine + H2O  (intracellular)
   Genes: ATU_RS17725 [Atu3806]

6. 5-methyltetrahydropteroyltri-L-glutamate:L-selenohomocysteine Se-methyltransferase (MNXR61122_i), EC 2.1.1.13, 2.1.1.14
   5 H(+) + L-selenomethionine + tetrahydropteroyltri-L-glutamate(4-) <-> 5 H(+) + selenohomocysteine + 5-methyltetrahydropteroyltri-L-glutamate(4-)  (intracellular)
   Genes: metH [Atu2155] or ATU_RS17810 [Atu3823]

7. Selenocystathionine L-homocysteine-lyase (deaminating) (MNXR15847_i), EC 4.4.1.8
   2 H(+) + NH4(+) + pyruvate + selenohomocysteine <-> 2 H(+) + L-selenocystathionine + H2O  (intracellular)
   Genes: ATU_RS07760 [Atu1575]

8. Se-methyl-L-selenocysteine methaneselenol-lyase (deaminating; pyruvate-forming) (MNXR61123_i), EC 4.4.1.16
   H2O + Se-methyl-L-selenocysteine zwitterion <-> NH4(+) + pyruvate + methylselenol  (intracellular)
   Genes: ATU_RS08915 [Atu1821]

9. methaneselenol:NADP+ oxidoreductase (MNXR61128_i), EC 1.8.1.9
   2 H2O + 2 NADP(+) + methylselenol <-> 2 H(+) + Methylselenic acid + 2 NADPH  (intracellular)
   Genes: trxB [Atu2185]

10. selenophosphate:L-seryl-tRNASec selenium transferase (MNXR55909_i), EC 2.9.1.1
   H(+) + phosphate + L-selenocysteinyl-tRNA(Sec) <-> selenophosphate + L-seryl-tRNA(Sec)  (intracellular)
   Genes: ATU_RS15070 [Atu3263]